One subsystem of Phenylobacterium-zucineum (paromita98/RECONSTRUCTION-OF-GENOME-SCALE-METABOLIC-MODEL), a genome-scale metabolic model of Phenylobacterium zucineum: 25 reactions and 4 genes.

- NAD + Ethanol <=> H+ + NADH + Acetaldehyde in the cytosol. Ethanol:NAD+ oxidoreductase (EC 1.1.1.1), no gene assigned.
- NAD + D-erythro-3-Methylmalate => CO2 + NADH + 2-Oxobutyrate in the cytosol. (2R,3S)-3-methylmalate:NAD+ oxidoreductase (EC 1.1.1.85), encoded by NC_011144_1_96415_95366.
- NAD + Glycerol <=> H+ + NADH + D-Glyceraldehyde in the cytosol. Glycerol:NAD+ oxidoreductase (EC 1.1.1.1), no gene assigned.
- H2O + Acetyl-CoA + 3-Methyl-2-oxobutanoate => H+ + CoA + 2-Isopropylmalate in the cytosol. acetyl-CoA:3-methyl-2-oxobutanoate C-acetyltransferase (thioester-hydrolysing, carboxymethyl-forming) (EC 2.3.3.13, 4.1.3.12), encoded by NC_011144_1_2594668_2593151.
- 2-Isopropylmalate <=> H2O + 2-Isopropylmaleate in the cytosol. 2-Isopropylmalate hydro-lyase (EC 4.2.1.33), encoded by NC_011144_1_100031_98619 and NC_011144_1_97747_97103.
- 3-Isopropylmalate <=> H2O + 2-Isopropylmaleate in the cytosol. 3-Isopropylmalate hydro-lyase (EC 4.2.1.33), encoded by NC_011144_1_100031_98619 and NC_011144_1_97747_97103.
- 2-Isopropylmalate <=> 3-Isopropylmalate in the cytosol. 3-isopropylmalate dehydratase (EC 4.2.1.33), encoded by NC_011144_1_100031_98619 and NC_011144_1_97747_97103.
- NAD + 3-Isopropylmalate <=> H+ + NADH + 2-isopropyl-3-oxosuccinate in the cytosol. 3-Isopropylmalate:NAD+ oxidoreductase (EC 1.1.1.85), encoded by NC_011144_1_96415_95366.
- NAD + 3-Isopropylmalate => CO2 + NADH + 4MOP in the cytosol. 3-isopropylmalate dehydrogenase (EC 1.1.1.85), encoded by NC_011144_1_96415_95366.
- NAD + Retinol <=> H+ + NADH + Retinal in the cytosol. Retinol:NAD+ oxidoreductase (EC 1.1.1.1), no gene assigned.
- H+ + NADH + Propanal <=> NAD + Optal in the cytosol. Propane-1,3-diol:NAD+ 1-oxidoreductase (EC 1.1.1.1), no gene assigned.
- NAD + 2-phenylethanol <=> H+ + NADH + alpha-Tolualdehyde in the cytosol. Phenylethylalcohol:NAD+ oxidoreductase (EC 1.1.1.1), no gene assigned.
- H+ + 3MOP => CO2 + 2-Methylbutanal in the cytosol. (3S)-3-Methyl-2-oxopentanoate carboxy-lyase (EC 4.1.1.72), no gene assigned.
- NAD + Tyrosol <=> H+ + NADH + 4-Hydroxyphenylacetaldehyde in the cytosol. 4-Hydroxyphenylethanol:NAD+ oxidoreductase (EC 1.1.1.1), no gene assigned.
- NAD + 5beta-Cholestane-3alpha,7alpha,26-triol <=> H+ + NADH + 3alpha,7alpha-Dihydroxy-5beta-cholestan-26-al in the cytosol. rxn03282 (EC 1.1.1.1), no gene assigned.
- NAD + 3,4-Dihydroxyphenylethyleneglycol <=> H+ + NADH + 3,4-Dihydroxymandelaldehyde in the cytosol. 3,4-Dihydroxyphenylethyleneglycol:NAD+ oxidoreductase (EC 1.1.1.1), no gene assigned.
- NAD + Isoamyl alcohol <=> H+ + NADH + 3-Methylbutanal in the cytosol. 3-Methylbutanol:NAD(P) oxidoreductase (EC 1.1.1.1), no gene assigned.
- NAD + 1-Naphthalenemethanol <=> H+ + NADH + 1-Naphthaldehyde in the cytosol. 1-hydroxymethylnaphthalene:NAD+ oxidoreductase (EC 1.1.1.1), no gene assigned.
- NAD + (2-Naphthyl)methanol <=> H+ + NADH + 2-Naphthaldehyde in the cytosol. (2-naphthyl)methanol:NAD+ oxidoreductase (EC 1.1.1.1), no gene assigned.
- H+ + NADH + Chloral hydrate => H2O + NAD + Trichloroethanol in the cytosol. Trichloroethanol:NAD+ oxidoreductase (EC 1.1.1.1), no gene assigned.
- H+ + NADH + Aldophosphamide <=> NAD + Alcophosphamide in the cytosol. alcophosphamide:NAD+ oxidoreductase (EC 1.1.1.1), no gene assigned.
- NAD + 2-Phenyl-1,3-propanediol monocarbamate <=> H+ + NADH + 3-Carbamoyl-2-phenylpropionaldehyde in the cytosol. 2-phenyl-1,3-propanediol monocarbamate:NAD+ oxidoreductase (EC 1.1.1.1), no gene assigned.
- NAD + 4-Hydroxy-5-phenyltetrahydro-1,3-oxazin-2-one <=> H+ + NADH + 5-Phenyl-1,3-oxazinane-2,4-dione in the cytosol. 4-hydroxy-5-phenyltetrahydro-1,3-oxazin-2-one:NAD+ oxidoreductase (EC 1.1.1.1), no gene assigned.
- NAD + trans-3-Chloro-2-propene-1-ol <=> H+ + NADH + 3-Chloroallyl aldehyde in the cytosol. trans-3-Chloro-2-propene-1-ol:NAD+ oxidoreductase (EC 1.1.1.1), no gene assigned.
- NAD + cis-3-Chloro-2-propene-1-ol <=> H+ + NADH + cis-3-Chloroallyl aldehyde in the cytosol. cis-3-Chloro-2-propene-1-ol:NAD+ oxidoreductase (EC 1.1.1.1), no gene assigned.

Genes: NC_011144_1_96415_95366, NC_011144_1_2594668_2593151, NC_011144_1_100031_98619, NC_011144_1_97747_97103

Subsystem: 3-methylbutanol biosynthesis (engineered)